One subsystem of Path2Models BMID000000142156, a genome-scale metabolic model of Salmonella paratyphi B (strain ATCC BAA-1250 / SPB7): 4 reactions and 1 gene.
The model assigns no subsystems; reactions are grouped by the KEGG pathway of their KEGG reaction, so a group may be only a fragment of its pathway. Arrows are two-way because the pipeline did not curate directions.

1. Plasmanylcholine 2-acylhydrolase, EC 3.1.1.4
   1-alkyl-sn-glycero-3-phosphocholine + fatty acid anion <-> 2-acyl-1-alkyl-sn-glycero-3-phosphocholine + H2O  (intracellular)
   Genes: SPAB_04910

2. Acyl-CoA:1-alkyl-sn-glycero-3-phosphocholine O-acyltransferase, EC 2.3.1.23, 2.3.1.63
   1-alkyl-sn-glycero-3-phosphocholine + acyl-CoA <-> CoA + 2-acyl-1-alkyl-sn-glycero-3-phosphocholine  (intracellular)
   Genes: SPAB_04910

3. Plasmenylethanolamine 2-acylhydrolase, EC 3.1.1.4
   1-(alk-1-enyl)-sn-glycero-3-phosphoethanolamine + fatty acid anion <-> 1-(alk-1-enyl)-2-acyl-sn-glycero-3-phosphoethanolamine + H2O  (intracellular)
   Genes: SPAB_04910

4. Acyl-CoA:1-alkenylglycerophosphoethanolamine O-acyltransferase, EC 2.3.1.121
   CoA + 1-(alk-1-enyl)-2-acyl-sn-glycero-3-phosphoethanolamine <-> acyl-CoA + 1-(alk-1-enyl)-sn-glycero-3-phosphoethanolamine  (intracellular)
   Genes: SPAB_04910

Subsystem: Ether lipid metabolism